AGORA2 Streptococcus pyogenes MGAS8232: Histidine metabolism
Organism: Streptococcus pyogenes MGAS8232
5 reactions and 4 genes.

- L-histidine -> Ammonium + Urocanate in the cytosol. Histidase (EC 4.3.1.3), encoded by SPYM18_RS09195.
- H2O + Urocanate -> 4-Imidazolone-5-propanoate in the cytosol. Urocanase (EC 4.2.1.49), encoded by SPYM18_RS09165.
- 4-Imidazolone-5-propanoate + H2O -> N-Formimidoyl-L-glutamate + H+ in the cytosol. Imidazolonepropionase (EC 3.5.2.7), encoded by SPYM18_RS09160.
- N-Formimidoyl-L-glutamate + H2O + H+ -> Formamide + L-glutamate in the cytosol. formimidoylglutamase (EC 3.5.3.8), encoded by SPYM18_RS09200.
- N-Formimidoyl-L-glutamate + H+ + 5,6,7,8-Tetrahydrofolate -> 5-Formiminotetrahydrofolate + L-glutamate in the cytosol. Glutamate Formimidoyltransferase (EC 2.1.2.5, 4.3.1.4), no gene assigned.